Propanoate metabolism - Alteromonas sp. I4
KEGG pathway alto00640
Organism: Alteromonas sp. I4 (Prokaryotes > Bacteria > other Gammaproteobacteria > Alteromonas)
Projected from a reference pathway through KEGG orthologs, so not all of it need apply to this organism.
Only part of this genome's gene assignments is listed here.
Class: Metabolism > Carbohydrate metabolism

Reactions
Propenoyl-CoA <=> 3-Hydroxypropionyl-CoA. 3-Hydroxypropionyl-CoA <=> Propenoyl-CoA + H2O (R03045, EC 4.2.1.17). Catalysed by enoyl-CoA hydratase: AltI4_26980; 3-hydroxyacyl-CoA dehydrogenase / enoyl-CoA hydratase / 3-hydroxybutyryl-CoA epimerase: fadJ (AltI4_28330); 3-hydroxyacyl-CoA dehydrogenase / enoyl-CoA hydratase / 3-hydroxybutyryl-CoA epimerase / enoyl-CoA isomerase: fadB (AltI4_06270).
3-Oxopropanoate => Acetyl-CoA. 3-Oxopropanoate + CoA + NAD+ <=> Acetyl-CoA + CO2 + NADH + H+ (R00705, EC 1.2.1.18, 1.2.1.27). Catalysed by malonate-semialdehyde dehydrogenase (acetylating) / methylmalonate-semialdehyde dehydrogenase: ivdB (AltI4_20480).
3-Oxopropanoate => Acetyl-CoA. 3-Oxopropanoate + CoA + NADP+ <=> Acetyl-CoA + CO2 + NADPH + H+ (R00706, EC 1.2.1.18). Catalysed by malonate-semialdehyde dehydrogenase (acetylating) / methylmalonate-semialdehyde dehydrogenase: ivdB.
Oxaloacetate + Propanoyl-CoA <=> 2-Methylcitrate. 2-Methylcitrate + CoA <=> Propanoyl-CoA + Oxaloacetate + H2O (R00931, EC 2.3.3.5). Catalysed by 2-methylcitrate synthase: prpC (AltI4_10100).
2-Methylcitrate => 2-Methyl-trans-aconitate. 2-Methylcitrate <=> 2-Methyl-trans-aconitate + H2O (R11263, EC 4.2.1.117). Catalysed by 2-methylcitrate dehydratase (2-methyl-trans-aconitate forming): acnD (AltI4_10090).
(Z)-But-2-ene-1,2,3-tricarboxylate <=> (2S,3R)-3-Hydroxybutane-1,2,3-tricarboxylate. (2S,3R)-3-Hydroxybutane-1,2,3-tricarboxylate <=> (Z)-But-2-ene-1,2,3-tricarboxylate + H2O (R04425, EC 4.2.1.99). Catalysed by aconitate hydratase 2 / 2-methylisocitrate dehydratase: acnB_1 (AltI4_08950), acnB_2 (AltI4_34860); aconitate hydratase A / 2-methylisocitrate dehydratase: acnA (AltI4_37980).
(2S,3R)-3-Hydroxybutane-1,2,3-tricarboxylate <=> Succinate. (2S,3R)-3-Hydroxybutane-1,2,3-tricarboxylate <=> Pyruvate + Succinate (R00409, EC 4.1.3.30). Catalysed by methylisocitrate lyase: prpB (AltI4_10110).
Propanoyl-CoA <=> Propionyladenylate. Propionyladenylate + CoA <=> AMP + Propanoyl-CoA (R00926, EC 6.2.1.1). Catalysed by acetyl-CoA synthetase: acs (AltI4_04870).
Propionyladenylate <=> Propanoate. ATP + Propanoate <=> Diphosphate + Propionyladenylate (R01354, EC 6.2.1.1). Catalysed by acetyl-CoA synthetase: acs.
Thiamin diphosphate + 2-Oxobutanoate => 2-(alpha-Hydroxypropyl)thiamine diphosphate. 2-Oxobutanoate + Thiamin diphosphate <=> 2-(alpha-Hydroxypropyl)thiamine diphosphate + CO2 (R10996, EC 1.2.4.4). Catalysed by 2-oxoisovalerate dehydrogenase E1 component subunit alpha: bkdA1 (AltI4_21490); 2-oxoisovalerate dehydrogenase E1 component subunit beta: bkdA2 (AltI4_21500).
2-(alpha-Hydroxypropyl)thiamine diphosphate + Enzyme N6-(lipoyl)lysine <=> Enzyme N6-(S-propyldihydrolipoyl)lysine + Thiamin diphosphate (R10997, EC 1.2.4.4). Catalysed by 2-oxoisovalerate dehydrogenase E1 component subunit alpha: bkdA1; 2-oxoisovalerate dehydrogenase E1 component subunit beta: bkdA2.
Enzyme N6-(S-propyldihydrolipoyl)lysine => Enzyme N6-(dihydrolipoyl)lysine + Propanoyl-CoA. Propanoyl-CoA + Enzyme N6-(dihydrolipoyl)lysine <=> CoA + Enzyme N6-(S-propyldihydrolipoyl)lysine (R10998, EC 2.3.1.168). Catalysed by 2-oxoisovalerate dehydrogenase E2 component (dihydrolipoyl transacylase): bkdB (AltI4_21510).
Enzyme N6-(dihydrolipoyl)lysine => Enzyme N6-(lipoyl)lysine. Enzyme N6-(dihydrolipoyl)lysine + NAD+ <=> Enzyme N6-(lipoyl)lysine + NADH + H+ (R07618, EC 1.8.1.4). Catalysed by dihydrolipoyl dehydrogenase: lpdA (AltI4_32440).
Propanoate <=> Propanoyl phosphate. ATP + Propanoate <=> ADP + Propanoyl phosphate (R01353, EC 2.7.2.1). Catalysed by acetate kinase: ackA (AltI4_39260).
Acetyl-CoA => Malonyl-CoA. ATP + Acetyl-CoA + HCO3- <=> ADP + Orthophosphate + Malonyl-CoA (R00742, EC 6.4.1.2). Catalysed by acetyl-CoA carboxylase carboxyl transferase subunit beta: accD1 (AltI4_16520).
(S)-Methylmalonate semialdehyde => Propanoyl-CoA. (S)-Methylmalonate semialdehyde + CoA + NAD+ <=> Propanoyl-CoA + CO2 + NADH + H+ (R00935, EC 1.2.1.27). Catalysed by malonate-semialdehyde dehydrogenase (acetylating) / methylmalonate-semialdehyde dehydrogenase: ivdB.
Succinate <=> Succinyl-CoA. ATP + Succinate + CoA <=> ADP + Orthophosphate + Succinyl-CoA (R00405, EC 6.2.1.5). Catalysed by succinyl-CoA synthetase beta subunit: sucC (AltI4_20230).
Glycerone phosphate => Methylglyoxal. Glycerone phosphate <=> Methylglyoxal + Orthophosphate (R01016, EC 4.2.3.3). Catalysed by methylglyoxal synthase: mgsA (AltI4_03750).

Modules complete in this genome
Methylcitrate cycle (M00982)
